Galactose metabolism in an organism or community that the file does not name
Subsystem of Gvaginalis_draftGEM_v4 (V-Varga/Vaginomics__GEMs_MCMM), a genome-scale metabolic model of an organism or community that the file does not name. It holds 10 reactions and 28 genes.

reaction | equation | compartment | EC | gene rule | PMID
R00801: sucrose_glucohydrolase | H2O + Sucrose <=> D_Glucose + D_Fructose | system | 3.2.1.10, 3.2.1.20, 3.2.1.26, 3.2.1.48 | Gvaginalis_WP_009994497.1 or HMPREF9231_0082 | -
R01678: Lactose_galactohydrolase | H2O + Lactose <=> D_Galactose + alpha D Glucose | system | 3.2.1.108, 3.2.1.23 | Gvaginalis_WP_009993823.1 or Gvaginalis_WP_009993824.1 or Gvaginalis_WP_009993889.1 or HMPREF9231_0275 or HMPREF9231_0276 or HMPREF9231_1385 | -
R10619: D galactose 1 epimerase | D_Galactose <=> alpha D Galactose | system | 5.1.3.3 | HMPREF9231_0368 | -
R01092: ATP alpha D galactose 1 phosphotransferase | ATP + alpha D Galactose <=> ADP + alpha D Galactose 1 phosphate | system | 2.7.1.6 | Gvaginalis_WP_004138635.1 or HMPREF9231_0357 | -
R00955: UDP glucose alpha D galactose 1 phosphate uridylyltransferase | UDP_glucose + alpha D Galactose 1 phosphate <=> UDP alpha D galactose + D Glucose 1 phosphate | system | 2.7.7.12 | Gvaginalis_WP_029600577.1 or Gvaginalis_WP_042711366.1 or HMPREF9231_0356 or HMPREF9231_0439 | -
R00291: UDP glucose 4 epimerase | UDP_glucose <=> UDP alpha D galactose | system | 5.1.3.2 | Gvaginalis_WP_004116755.1 or HMPREF9231_0364 | -
R00505: UDP alpha D galactopyranose furanomutase | UDP alpha D galactose <=> UDP alpha D galactofuranose | system | 5.4.99.9 | Gvaginalis_WP_004574973.1 or HMPREF9231_1143 | -
R00289: UTP alpha D glucose 1 phosphate uridylyltransferase | UTP + D Glucose 1 phosphate <=> Diphosphate + UDP_glucose | system | 2.7.7.9, 2.7.7.64 | HMPREF9231_0746 | -
R00959: alpha D Glucose 1 phosphate 1 6 phosphomutase | D Glucose 1 phosphate <=> alpha D Glucose 6 phosphate | system | 5.4.2.2, 5.4.2.5 | Gvaginalis_WP_009994669.1 or HMPREF9231_1168 | -
R01786: ATP alpha D glucose 6 phosphotransferase | ATP + alpha D Glucose <=> ADP + alpha D Glucose 6 phosphate | system | 2.7.1.1, 2.7.1.2 | Gvaginalis_WP_004113009.1 or Gvaginalis_WP_004114978.1 or Gvaginalis_WP_004114979.1 or Gvaginalis_WP_009993557.1 or HMPREF9231_0053 or HMPREF9231_0673 | -